Pathway: Lipoic acid metabolism - Klebsiella sp. MPUS7
KEGG pathway klp00785
Organism: Klebsiella sp. MPUS7 (Prokaryotes > Bacteria > Enterobacteria > Klebsiella)
Genes are placed on KEGG's reference pathway by orthology. The organism may not use every step.
Only part of this genome's gene assignments is listed here.
Class: Metabolism > Metabolism of cofactors and vitamins

Pyruvate oxidation, pyruvate => acetyl-CoA (module M00307, complete in this genome)
1. Pyruvate + Thiamin diphosphate => 2-(alpha-Hydroxyethyl)thiamine diphosphate. Pyruvate + Thiamin diphosphate <=> 2-(alpha-Hydroxyethyl)thiamine diphosphate + CO2 (R00014, EC 1.2.4.1). Catalysed by pyruvate dehydrogenase E1 component: aceE (GUC22_22360).
2. 2-(alpha-Hydroxyethyl)thiamine diphosphate + Enzyme N6-(lipoyl)lysine <=> [Dihydrolipoyllysine-residue acetyltransferase] S-acetyldihydrolipoyllysine + Thiamin diphosphate (R03270, EC 1.2.4.1). Catalysed by pyruvate dehydrogenase E1 component: aceE.
3. [Dihydrolipoyllysine-residue acetyltransferase] S-acetyldihydrolipoyllysine => Acetyl-CoA + Enzyme N6-(dihydrolipoyl)lysine. Acetyl-CoA + Enzyme N6-(dihydrolipoyl)lysine <=> CoA + [Dihydrolipoyllysine-residue acetyltransferase] S-acetyldihydrolipoyllysine (R02569, EC 2.3.1.12). Catalysed by pyruvate dehydrogenase E2 component (dihydrolipoyllysine-residue acetyltransferase): aceF (GUC22_22355).
Alternative to steps 1-3: Pyruvate => Acetyl-CoA. Pyruvate + CoA + NAD+ <=> Acetyl-CoA + CO2 + NADH + H+ (R00209, EC 1.2.1.104). Catalysed by pyruvate dehydrogenase E1 component: aceE; dihydrolipoyl dehydrogenase: lpdA (GUC22_13220), lpdA (GUC22_22350); pyruvate dehydrogenase E2 component (dihydrolipoyllysine-residue acetyltransferase): aceF. Alternatively: 2 Reduced ferredoxin + Acetyl-CoA + CO2 + 2 H+ <=> 2 Oxidized ferredoxin + Pyruvate + CoA (R01196, EC 1.2.7.1). Catalysed by pyruvate-ferredoxin/flavodoxin oxidoreductase: nifJ (GUC22_08815), nifJ (GUC22_14575). Alternatively: Pyruvate + CoA + Oxidized flavodoxin <=> Acetyl-CoA + CO2 + Reduced flavodoxin (R10866, EC 1.2.8.1). Catalysed by pyruvate-ferredoxin/flavodoxin oxidoreductase: nifJ.
4. Enzyme N6-(dihydrolipoyl)lysine <=> Enzyme N6-(lipoyl)lysine. Enzyme N6-(dihydrolipoyl)lysine + NAD+ <=> Enzyme N6-(lipoyl)lysine + NADH + H+ (R07618, EC 1.8.1.4). Catalysed by dihydrolipoyl dehydrogenase: lpdA.

Lipoic acid biosynthesis, plants and bacteria, octanoyl-ACP => dihydrolipoyl-E2/H (module M00881, complete in this genome)
1. Octanoyl-[acp] => [Lipoyl-carrier protein E2]-N6-octanoyl-L-lysine. Octanoyl-[acp] + Lipoyl-carrier protein E2 <=> [Lipoyl-carrier protein E2]-N6-octanoyl-L-lysine + Acyl-carrier protein (R12427, EC 2.3.1.181). Catalysed by lipoyl(octanoyl) transferase: lipB (GUC22_19280).
2. [Lipoyl-carrier protein E2]-N6-octanoyl-L-lysine => Enzyme N6-(dihydrolipoyl)lysine. [Lipoyl-carrier protein E2]-N6-octanoyl-L-lysine + [Fe-S] cluster scaffold protein carrying a [4Fe-4S]2+ cluster + 2 S-Adenosyl-L-methionine + 2 Reduced [2Fe-2S] ferredoxin + 8 H+ <=> Enzyme N6-(dihydrolipoyl)lysine + [Fe-S] cluster scaffold protein + 2 Hydrogen sulfide + 4 Fe2+ + 2 L-Methionine + 2 5'-Deoxyadenosine + 2 Oxidized [2Fe-2S] ferredoxin (R12423, EC 2.8.1.8). Catalysed by lipoyl synthase: lipA (GUC22_19290).
3. From the substrate of step 1: Octanoyl-[acp] => [Glycine cleavage system H]-N6-octanoyl-L-lysine. Octanoyl-[acp] + Glycine cleavage system H <=> [Glycine cleavage system H]-N6-octanoyl-L-lysine + Acyl-carrier protein (R12428, EC 2.3.1.181). Catalysed by lipoyl(octanoyl) transferase: lipB.
4. [Glycine cleavage system H]-N6-octanoyl-L-lysine => Dihydrolipoylprotein. [Glycine cleavage system H]-N6-octanoyl-L-lysine + [Fe-S] cluster scaffold protein carrying a [4Fe-4S]2+ cluster + 2 S-Adenosyl-L-methionine + 2 Reduced [2Fe-2S] ferredoxin + 8 H+ <=> Dihydrolipoylprotein + [Fe-S] cluster scaffold protein + 2 Hydrogen sulfide + 4 Fe2+ + 2 L-Methionine + 2 5'-Deoxyadenosine + 2 Oxidized [2Fe-2S] ferredoxin (R12424, EC 2.8.1.8). Catalysed by lipoyl synthase: lipA.

Glycine cleavage system (module M00621, complete in this genome)
1. Glycine + Lipoylprotein <=> [Protein]-S8-aminomethyldihydrolipoyllysine + CO2 (R03425, EC 1.4.4.2). Catalysed by glycine cleavage system P protein (glycine dehydrogenase): gcvP (GUC22_03975).
2. [Protein]-S8-aminomethyldihydrolipoyllysine + Tetrahydrofolate <=> Dihydrolipoylprotein + 5,10-Methylenetetrahydrofolate + Ammonia (R04125, EC 2.1.2.10). Catalysed by glycine cleavage system T protein (aminomethyltransferase): gcvT (GUC22_03965).
3. Dihydrolipoylprotein <=> Lipoylprotein. Dihydrolipoylprotein + NAD+ <=> Lipoylprotein + NADH + H+ (R03815, EC 1.8.1.4). Catalysed by dihydrolipoyl dehydrogenase: lpdA.
4. From the substrate of step 2: Glycine + Tetrahydrofolate => Ammonia + 5,10-Methylenetetrahydrofolate. Glycine + Tetrahydrofolate + NAD+ <=> 5,10-Methylenetetrahydrofolate + Ammonia + CO2 + NADH + H+ (R01221, EC 1.4.1.27). Catalysed by glycine cleavage system P protein (glycine dehydrogenase): gcvP; dihydrolipoyl dehydrogenase: lpdA; glycine cleavage system T protein (aminomethyltransferase): gcvT; glycine cleavage system H protein: gcvH (GUC22_03970).

Further reactions
2-Oxoglutarate + Thiamin diphosphate => 3-Carboxy-1-hydroxypropyl-ThPP. 2-Oxoglutarate + Thiamin diphosphate <=> 3-Carboxy-1-hydroxypropyl-ThPP + CO2 (R00621, EC 1.2.4.2). Catalysed by 2-oxoglutarate dehydrogenase E1 component: sucA (GUC22_18865).
3-Carboxy-1-hydroxypropyl-ThPP + Enzyme N6-(lipoyl)lysine <=> [Dihydrolipoyllysine-residue succinyltransferase] S-succinyldihydrolipoyllysine + Thiamin diphosphate (R03316, EC 1.2.4.2). Catalysed by 2-oxoglutarate dehydrogenase E1 component: sucA.
[Dihydrolipoyllysine-residue succinyltransferase] S-glutaryldihydrolipoyllysine => Enzyme N6-(dihydrolipoyl)lysine + Glutaryl-CoA. Glutaryl-CoA + Enzyme N6-(dihydrolipoyl)lysine <=> CoA + [Dihydrolipoyllysine-residue succinyltransferase] S-glutaryldihydrolipoyllysine (R02571, EC 2.3.1.61). Catalysed by 2-oxoglutarate dehydrogenase E2 component (dihydrolipoamide succinyltransferase): odhB (GUC22_18860).
[Dihydrolipoyllysine-residue succinyltransferase] S-succinyldihydrolipoyllysine => Succinyl-CoA + Enzyme N6-(dihydrolipoyl)lysine. Succinyl-CoA + Enzyme N6-(dihydrolipoyl)lysine <=> CoA + [Dihydrolipoyllysine-residue succinyltransferase] S-succinyldihydrolipoyllysine (R02570, EC 2.3.1.61). Catalysed by 2-oxoglutarate dehydrogenase E2 component (dihydrolipoamide succinyltransferase): odhB.
(R)-Lipoate => Lipoyl-AMP. ATP + (R)-Lipoate <=> Diphosphate + Lipoyl-AMP (R07770, EC 6.3.1.20). Catalysed by lipoate---protein ligase: lplA (GUC22_23165).
Octanoic acid => [Lipoyl-carrier protein E2]-N6-octanoyl-L-lysine. ATP + Octanoic acid + Lipoyl-carrier protein E2 <=> [Lipoyl-carrier protein E2]-N6-octanoyl-L-lysine + AMP + Diphosphate (R12429, EC 6.3.1.20). Catalysed by lipoate---protein ligase: lplA.
(R)-Lipoate => Lipoylprotein. ATP + (R)-Lipoate + Glycine cleavage system H <=> Lipoylprotein + AMP + Diphosphate (R12433, EC 6.3.1.20). Catalysed by lipoate---protein ligase: lplA.
Dihydrolipoate => Dihydrolipoyl-AMP. ATP + Dihydrolipoate <=> Dihydrolipoyl-AMP + Diphosphate (R12434). Catalysed by lipoate---protein ligase: lplA.
(R)-Lipoate => Enzyme N6-(lipoyl)lysine. ATP + (R)-Lipoate + Lipoyl-carrier protein E2 <=> Enzyme N6-(lipoyl)lysine + AMP + Diphosphate (R12449, EC 6.3.1.20). Catalysed by lipoate---protein ligase: lplA.

Modules complete in this genome
Glycine cleavage system (M00621)
Pyruvate oxidation, pyruvate => acetyl-CoA (M00307)
Lipoic acid biosynthesis, plants and bacteria, octanoyl-ACP => dihydrolipoyl-E2/H (M00881)
